Methane metabolism in Corynebacterium genitalium ATCC 33030
Subsystem of 585529.3 (emmamglass/ProbioticsAndWomensHealth), a genome-scale metabolic model of Corynebacterium genitalium ATCC 33030. It holds 8 reactions and 8 genes.
The model file names no subsystems; reactions are grouped by the subsystem or pathway that their identifiers have in BiGG, VMH, KEGG or MetaCyc, so a group may be only a fragment of its pathway.
Gene identifiers with a prefix, such as mmh:Mmah_0921, appear to be sequence matches in KEGG and can belong to other species.

- CoM-S-S-CoB + Dihydromethanophenazine <=> HTP + Methanophenazine + CoM in the cytosol. Coenzyme B:coenzyme M:methanophenazine oxidoreductase (EC 1.8.98.1), encoded by mmh:Mmah_0921.
- Glycerone-phosphate + Glyceraldehyde3-phosphate <=> D-fructose-1,6-bisphosphate in the cytosol. Fructose-Bisphosphate Aldolase, Putative (EC 4.1.2.13), encoded by cstr:CBE89_02465.
- H2O + D-fructose-1,6-bisphosphate <=> D-fructose-6-phosphate + Phosphate in the cytosol. Fructose-1,6-Bisphosphatase, Putative / D-Fructose-1,6-Bisphosphate 1-Phosphohydrolase, Putative / Fbpase, Putative (EC 3.1.3.11), encoded by cuv:CUREI_04255.
- ATP + D-fructose-6-phosphate <=> ADP + H+ + D-fructose-1,6-bisphosphate in the cytosol. Phosphofructokinase (EC 2.7.1.11), encoded by cgv:CGLAU_05535.
- Methanamine + L-Glutamate <=> N-Methyl-L-glutamate + NH3 in the cytosol. Methylamine:L-glutamate N-methyltransferase (EC 2.1.1.21), encoded by nwa:Nwat_2963.
- H4MPT + L-Serine <=> 5,10-Methylenetetrahydromethanopterin + H2O + Glycine in the cytosol. 5,10-methylenetetrahydromethanopterin:glycine hydroxymethyltransferase (EC 2.1.2.-, 2.1.2.1), encoded by car:cauri_0929.
- S-(Hydroxymethyl)glutathione + NAD <=> S-Formylglutathione + NADH + H+ in the cytosol. RXN-2962 (EC 1.-.-.-, 1.1.1.284), encoded by msm:MSMEG_6616.
- CO2 + 3 H+ + Reducedferredoxin <=> H2O + CO + Oxidizedferredoxin in the cytosol. carbon-monoxide,water:ferredoxin oxidoreductase (EC 1.2.7.4), encoded by tki:TKV_c20110.

Genes: mmh:Mmah_0921, cstr:CBE89_02465, cuv:CUREI_04255, nwa:Nwat_2963, car:cauri_0929, cgv:CGLAU_05535, msm:MSMEG_6616, tki:TKV_c20110